One subsystem of L_lactis_NZ9000 (DriesClose/Validation-PaRMMoSaHN), a genome-scale metabolic model of an organism or community that the file does not name: 5 reactions and 3 genes.

1. L-serine ammonia-lyase, EC 4.3.1.19, 4.2.1.16
   L-Serine → Pyruvate + NH3  (cytosol)
   Genes: KDHFCO_09000 and KDHFCO_09005

2. L-Serine hydro-lyase (deaminating), EC 4.3.1.17, 4.2.1.13
   L-Serine ⇌ H2O + Dehydroalanine  (cytosol)
   Genes: KDHFCO_09000 and KDHFCO_09005

3. 2-Aminoacrylate aminohydrolase, EC 4.3.1.17, 4.2.1.13
   H2O + Dehydroalanine → Pyruvate + NH3  (cytosol)
   Genes: KDHFCO_09000 and KDHFCO_09005

4. 5,10-Methylenetetrahydrofolate:glycine hydroxymethyltransferase, EC 2.1.2.1
   H2O + Glycine + 5-10-Methylenetetrahydrofolate ⇌ L-Serine + Tetrahydrofolate  (cytosol)
   Genes: KDHFCO_02995

5. 5,10-methylenetetrahydromethanopterin:glycine hydroxymethyltransferase, EC 2.1.2.1
   L-Serine + H4MPT → H2O + Glycine + 5,10-Methylenetetrahydromethanopterin  (cytosol)
   Genes: KDHFCO_02995

Subsystem: glycine betaine degradation III